412418.11 (emmamglass/Bacterial_Pathogens_GENRE_Database): Folate biosynthesis
Organism: Borrelia recurrentis A1
6 reactions and 1 gene.
The model file names no subsystems; reactions are grouped by the subsystem or pathway that their identifiers have in BiGG, VMH, KEGG or MetaCyc, so a group may be only a fragment of its pathway.
Identifiers like cmed:FE773_02750 are KEGG genes, often of other species, which seem to stand in for this genome's matching genes.

- H2O + GTP -> Formamidopyrimidine nucleoside triphosphate + H+ in the cytosol. Gtp 8,9-Hydrolase (EC 3.5.4.16), encoded by cmed:FE773_02750.
- H2O + Formamidopyrimidine nucleoside triphosphate <-> Formate + 2,5-Diaminopyrimidine nucleoside triphosphate + H+ in the cytosol. Formamidopyrimidine Nucleoside Triphosphate Amidohydrolase (EC 3.5.4.16), encoded by cmed:FE773_02750.
- 2,5-Diaminopyrimidine nucleoside triphosphate <-> 2,5-Diamino-6-(5'-triphosphoryl-3',4'-trihydroxy-2'-oxopentyl)- amino-4-oxopyrimidine in the cytosol. 2,5-Diaminopyrimidine Nucleoside Triphosphate Mutase (EC 3.5.4.16), encoded by cmed:FE773_02750.
- 2,5-Diamino-6-(5'-triphosphoryl-3',4'-trihydroxy-2'-oxopentyl)- amino-4-oxopyrimidine -> 7,8-Dihydroneopterin 3'-triphosphate + H2O in the cytosol. 2-Amino-4-Hydroxy-6-(Erythro-1,2,3-Trihydroxypropyl) Dihydropteridine Triphosphate Hydrolase (EC 3.5.4.16), encoded by cmed:FE773_02750.
- ATP + L-Glutamate <-> THF-L-glutamate + ADP + Phosphate in the cytosol. Tetrahydrofolyl-[Glu](n):L-glutamate gamma-ligase (ADP-forming) (EC 6.3.2.17), no gene assigned.
- THF-L-glutamate <-> Poly-L-glutamate + Tetrahydrofolate in the cytosol. Tetrahydropteroyl-Poly-Gamma-Glutamate Gamma-Glutamylhydrolase (EC 3.4.19.9), no gene assigned.